Cofactor and Prosthetic Group Biosynthesis in Alkaliphilus transvaalensis ATCC 700919
Subsystem of EMBL GEMs Alkaliphilus transvaalensis ATCC 700919, a genome-scale metabolic model of Alkaliphilus transvaalensis ATCC 700919. It holds 109 reactions and 90 genes.
The model file names no subsystems; reactions are grouped by the subsystem or pathway that their identifiers have in BiGG, VMH, KEGG or MetaCyc, so a group may be only a fragment of its pathway.

reaction | equation | compartment | EC | gene rule | PMID
ADCS: 4-amino-4-deoxychorismate synthase | Chorismate + L-Glutamine -> 4-amino-4-deoxychorismate + L-Glutamate | cytosol | 2.6.1.85 | WP_026476857.1 and WP_026476858.1 | -
ADCL: 4-aminobenzoate synthase | 4-amino-4-deoxychorismate -> 4-Aminobenzoate + H+ + Pyruvate | cytosol | 4.1.3.38 | WP_026476859.1 or WP_026478094.1 | -
DHPS2: Dihydropteroate synthase | 4-Aminobenzoate + 6-hydroxymethyl-dihydropterin pyrophosphate -> Dihydropteroate + Diphosphate | cytosol | 2.5.1.15 | WP_084281049.1 | -
DHFS: Dihydrofolate synthase | ATP + Dihydropteroate + L-Glutamate -> ADP + 7,8-Dihydrofolate + H+ + Phosphate | cytosol | 6.3.2.17 | WP_026476107.1 or WP_026477081.1 | -
DHFR: Dihydrofolate reductase | 7,8-Dihydrofolate + H+ + NADPH <-> NADP+ + 5,6,7,8-Tetrahydrofolate | cytosol | 1.5.1.3 | WP_026477829.1 | -
DXPS: 1-deoxy-D-xylulose 5-phosphate synthase | Glyceraldehyde 3-phosphate + H+ + Pyruvate -> CO2 + 1-deoxy-D-xylulose 5-phosphate | cytosol | 2.2.1.7 | WP_026475880.1 | -
DXPRIi: 1-deoxy-D-xylulose reductoisomerase | 1-deoxy-D-xylulose 5-phosphate + H+ + NADPH -> 2-C-methyl-D-erythritol 4-phosphate + NADP+ | cytosol | 1.1.1.267 | WP_026476039.1 | -
MEPCT: 2-C-methyl-D-erythritol 4-phosphate cytidylyltransferase | 2-C-methyl-D-erythritol 4-phosphate + CTP + H+ -> 4-(cytidine 5'-diphospho)-2-C-methyl-D-erythritol + Diphosphate | cytosol | 2.7.7.60 | WP_026478127.1 | -
CDPMEK: 4-(cytidine 5'-diphospho)-2-C-methyl-D-erythritol kinase | 4-(cytidine 5'-diphospho)-2-C-methyl-D-erythritol + ATP -> 2-phospho-4-(cytidine 5'-diphospho)-2-C-methyl-D-erythritol + ADP + H+ | cytosol | 2.7.1.148 | WP_026476953.1 | -
MECDPS: 2-C-methyl-D-erythritol 2,4-cyclodiphosphate synthase | 2-phospho-4-(cytidine 5'-diphospho)-2-C-methyl-D-erythritol -> 2-C-methyl-D-erythritol 2,4-cyclodiphosphate + CMP | cytosol | 4.6.1.12 | WP_026478126.1 | -
MECDPDH2: 2C-methyl-D-erythritol 2,4 cyclodiphosphate dehydratase | 2-C-methyl-D-erythritol 2,4-cyclodiphosphate + NADH -> 1-hydroxy-2-methyl-2-(E)-butenyl 4-diphosphate + H2O + NAD+ | cytosol | - | WP_026476041.1 | -
DMPPS: 1-hydroxy-2-methyl-2-(E)-butenyl 4-diphosphate reductase (dmpp) | H+ + 1-hydroxy-2-methyl-2-(E)-butenyl 4-diphosphate + NADH -> Dimethylallyl diphosphate + H2O + NAD+ | cytosol | 1.17.1.2 | WP_026477893.1 or WP_084281299.1 | -
DMATT: Dimethylallyltranstransferase | Dimethylallyl diphosphate + Isopentenyl diphosphate -> Geranyl diphosphate + Diphosphate | cytosol | 2.5.1.1 | WP_026475877.1 | -
GRTT: Geranyltranstransferase | Geranyl diphosphate + Isopentenyl diphosphate -> Farnesyl diphosphate + Diphosphate | cytosol | 2.5.1.10 | WP_026475877.1 | -
OCTDPS: Octaprenyl pyrophosphate synthase | Farnesyl diphosphate + 5 Isopentenyl diphosphate -> All-trans-Octaprenyl diphosphate + 5 Diphosphate | cytosol | 2.5.1.90 | - | -
DHNAOT: 1,4-dihydroxy-2-naphthoate octaprenyltransferase | 1,4-Dihydroxy-2-naphthoate + All-trans-Octaprenyl diphosphate -> 2-Demethylmenaquinone 8 + CO2 + H+ + Diphosphate | cytosol | - | - | -
AMMQT8_2: S-adenosylmethione:2-demethylmenaquinone methyltransferase | 2-Demethylmenaquinone 8 + S-Adenosyl-L-methionine -> S-Adenosyl-L-homocysteine + H+ + Menaquinone 8 | cytosol | - | WP_026476821.1 or WP_026477936.1 | -
UDCPDPS: Undecaprenyl diphosphate synthase | Farnesyl diphosphate + 8 Isopentenyl diphosphate -> 8 Diphosphate + Undecaprenyl diphosphate | cytosol | 2.5.1, 2.5.1.31, 2.5.1. | WP_026476037.1 or WP_026477026.1 | -
IPDPS: 1-hydroxy-2-methyl-2-(E)-butenyl 4-diphosphate reductase (ipdp) | H+ + 1-hydroxy-2-methyl-2-(E)-butenyl 4-diphosphate + NADH -> H2O + Isopentenyl diphosphate + NAD+ | cytosol | 1.17.1.2 | WP_026477893.1 or WP_084281299.1 | -
PDX5PS: Pyridoxine 5'-phosphate synthase | 1-deoxy-D-xylulose 5-phosphate + NAD+ + O-Phospho-4-hydroxy-L-threonine -> CO2 + H+ + 2 H2O + NADH + Pyridoxine 5'-phosphate + Phosphate | cytosol | - | WP_026477038.1 | -
PDX5POi: Pyridoxine 5'-phosphate oxidase | O2 + Pyridoxine 5'-phosphate -> Hydrogen peroxide + Pyridoxal 5'-phosphate | cytosol | 1.4.3.5 | - | -
PYDXPP: Pyridoxal 5-phosphate phosphatase | H2O + Pyridoxal 5'-phosphate -> Phosphate + Pyridoxal | cytosol | 3.1.3.74 | WP_026477753.1 | -
PYDXK: Pyridoxal kinase | ATP + Pyridoxal -> ADP + H+ + Pyridoxal 5'-phosphate | cytosol | 2.7.1.35 | - | -
PDXPP: Pyridoxine 5-phosphate phosphatase | H2O + Pyridoxine 5'-phosphate -> Phosphate + Pyridoxine | cytosol | 3.1.3.74 | WP_026477753.1 | -
THZPSN: Thiazole phosphate synthesis | ATP + L-Cysteine + 1-deoxy-D-xylulose 5-phosphate + L-Tyrosine -> 4-Methyl-5-(2-phosphoethyl)-thiazole + L-Alanine + AMP + CO2 + H+ + H2O + Diphosphate + 4-Hydroxy-benzyl alcohol | cytosol | - | WP_026476693.1 or WP_026478769.1 or (WP_026475770.1 and WP_026476100.1) | -
TMPPP: Thiamine-phosphate diphosphorylase | 2-Methyl-4-amino-5-hydroxymethylpyrimidine diphosphate + 4-Methyl-5-(2-phosphoethyl)-thiazole + H+ -> Diphosphate + Thiamin monophosphate | cytosol | 2.5.1.3 | WP_026478765.1 or WP_026478767.1 | -
TMPK: Thiamine-phosphate kinase | ATP + Thiamin monophosphate -> ADP + Thiamine diphosphate | cytosol | 2.7.4.16 | - | -
TDP: Thiamin pyrophosphatase | H2O + Thiamine diphosphate -> H+ + Phosphate + Thiamin monophosphate | cytosol | 3.6.1.15 | WP_084281445.1 | -
THZPSN3: Thiazole phosphate synthesis | ATP + Dehydroglycine + 1-deoxy-D-xylulose 5-phosphate + H+ + IscS with bound sulfur + NADPH -> 4-Methyl-5-(2-phosphoethyl)-thiazole + AMP + CO2 + 2 H2O + IscS sulfur acceptor protein + NADP+ + Diphosphate | cytosol | - | - | -
ICYSDS: ISC Cysteine desulfuration | L-Cysteine + IscS sulfur acceptor protein -> L-Alanine + IscS with bound sulfur | cytosol | - | WP_026475809.1 | -
I2FE2SR: ISC [2Fe-2S] regeneration | [2Fe-1S] desulfurated iron-sulfur cluster + IscS with bound sulfur + IscU scaffold protein -> 4 H+ + IscS sulfur acceptor protein + IscU with bound [2Fe-2S] cluster | cytosol | - | WP_026475809.1 and WP_026475810.1 | -
I2FE2SS2: ISC [2Fe-2S] Synthesis II | FADH2 + 2 Fe2+ + 2 IscS with bound sulfur + IscU with bound [2Fe-2S] cluster -> FAD + 6 H+ + 2 IscS sulfur acceptor protein + IscU with two bound [2Fe-2S] clusters | cytosol | - | WP_026475809.1 and WP_026475810.1 | -
I4FE4SR: ISC [4Fe-4S] Reduction | FADH2 + 2 H+ + IscU with two bound [2Fe-2S] clusters -> FAD + IscU with bound [4Fe-4S] cluster | cytosol | - | WP_026475810.1 or (WP_026475809.1 and WP_026475810.1) | -
I4FE4ST: ISC [4Fe-4S] Transfer | 4 H+ + IscU with bound [4Fe-4S] cluster -> [4Fe-4S] iron-sulfur cluster + IscU scaffold protein | cytosol | - | WP_026475809.1 and WP_026475810.1 | -
FESD1s: Iron-sulfur cluster damage (peroxide, spontaneous) | 2 [4Fe-4S] iron-sulfur cluster + 2 H+ + Hydrogen peroxide -> 2 [3Fe-4S] damaged iron-sulfur cluster + 2 Fe3+ + 2 H2O | cytosol | - | none (spontaneous) | -
FESR: Iron-sulfur cluster repair | [3Fe-4S] damaged iron-sulfur cluster + Fe2+ -> [4Fe-4S] iron-sulfur cluster | cytosol | - | WP_026477555.1 | -
LIPOS: Lipoate synthase | [4Fe-4S] iron-sulfur cluster + 2 S-Adenosyl-L-methionine + H+ + NAD+ + Octanoate (protein bound) -> [2Fe-2S] iron-sulfur cluster + 2 5'-Deoxyadenosine + 2 Fe2+ + Lipoate (protein bound) + 2 L-Methionine + NADH | cytosol | - | WP_026478864.1 | -
BTS5: Biotin synthase | [2Fe-2S] iron-sulfur cluster + S-Adenosyl-L-methionine + Dethiobiotin -> [2Fe-1S] desulfurated iron-sulfur cluster + Biotin + 5'-Deoxyadenosine + H+ + L-Methionine | cytosol | - | - | -
BTS3r: Biotin synthase | Dethiobiotin + 2 Sulfur <-> Biotin + Hydrogen sulfide | cytosol | 2.8.1.6 | WP_034327805.1 | -
5DOAN: 5'-deoxyadenosine nuclosidase | 5'-Deoxyadenosine + H2O -> 5'-deoxyribose + Adenine | cytosol | - | - | -
SHCHF: Sirohydrochlorin ferrochelatase | Fe2+ + Sirohydrochlorin -> 3 H+ + Siroheme | cytosol | 4.99.1.4 | WP_084281126.1 | -
I2FE2ST: ISC [2Fe-2S] Transfer | 4 H+ + IscU with bound [2Fe-2S] cluster -> [2Fe-2S] iron-sulfur cluster + IscU scaffold protein | cytosol | - | WP_026475809.1 and WP_026475810.1 | -
MOADSUx: MoaD sulfuration (nadh, assumed) | IscS with bound sulfur + MoaD Protein with bound AMP + NADH -> AMP + IscS sulfur acceptor protein + MoaD Protein with thiocarboxylate + NAD+ | cytosol | - | WP_026475809.1 and WP_026476911.1 | -
MPTS: Molybdopterin synthase | Cyclic pyranopterin monophosphate + Cu2+ + 2 MoaD Protein with thiocarboxylate -> 5 H+ + 2 MoaD Protein with carboxylate + Molybdopterin | cytosol | - | WP_026476159.1 and WP_026476911.1 | -
MPTSS: Molybdopterin synthase sulfurylase | ATP + H+ + MoaD Protein with carboxylate -> MoaD Protein with bound AMP + Diphosphate | cytosol | - | - | -
MPTAT: Molybdopterin adenylyltransferase | ATP + H+ + Molybdopterin -> Adenylated molybdopterin + Diphosphate | cytosol | 2.7.7.75 | WP_026477997.1 | -
BMOCOS: Bis-molybdenum cofactor synthase | Molybdenum cofactor + Adenylated molybdopterin -> AMP + Bis-molybdenum cofactor + Cu2+ | cytosol | - | WP_026476157.1 or WP_026476158.1 | -
BMOGDS1: Bis-molybdopterin guanine dinucleotide synthase (single GDP) | Bis-molybdenum cofactor + GTP + H+ -> Bis-molybdopterin mono-guanine dinucleotide + Diphosphate | cytosol | - | WP_034328563.1 | -
BMOGDS2: Bis-molybdopterin guanine dinucleotide synthase | Bis-molybdopterin mono-guanine dinucleotide + GTP + H+ -> Bis-molybdopterin guanine dinucleotide + Diphosphate | cytosol | - | WP_034328563.1 | -
MOCOS: Molybdenum cofactor synthase | 2 H+ + Molybdate + Adenylated molybdopterin -> AMP + Cu2+ + H2O + Molybdenum cofactor | cytosol | - | WP_026476157.1 or WP_026476158.1 | -
GLUTRS: Glutamyl-tRNA synthetase | ATP + L-Glutamate + TRNA (Glu) -> AMP + L-Glutamyl-tRNA(Glu) + Diphosphate | cytosol | 6.1.1.24 | WP_026478121.1 | -
GLUTRR: Glutamyl-tRNA reductase | L-Glutamyl-tRNA(Glu) + H+ + NADPH -> L-Glutamate 1-semialdehyde + NADP+ + TRNA (Glu) | cytosol | 1.2.1.70 | WP_026477229.1 | -
G1SAT: Glutamate-1-semialdehyde aminotransferase | L-Glutamate 1-semialdehyde <-> 5-Amino-4-oxopentanoate | cytosol | 5.4.3.8 | WP_026477233.1 | -
PPBNGS: Porphobilinogen synthase | 2 5-Amino-4-oxopentanoate -> H+ + 2 H2O + Porphobilinogen | cytosol | 4.2.1.24 | WP_026477232.1 | -
HMBS: Hydroxymethylbilane synthase | H2O + 4 Porphobilinogen -> Hydroxymethylbilane + 4 Ammonium | cytosol | 4.3.1.8 | WP_026477230.1 | -
UPP3S: Uroporphyrinogen-III synthase | Hydroxymethylbilane -> H2O + Uroporphyrinogen III | cytosol | 4.2.1.75 | WP_026477231.1 | -
UPP3MT: Uroporphyrinogen methyltransferase | 2 S-Adenosyl-L-methionine + Uroporphyrinogen III -> 2 S-Adenosyl-L-homocysteine + Dihydrosirohydrochlorin + H+ | cytosol | 2.1.1.107 | WP_026477231.1 | -
SHCHD2: Sirohydrochlorin dehydrogenase (NAD) | Dihydrosirohydrochlorin + NAD+ -> H+ + NADH + Sirohydrochlorin | cytosol | 1.3.1.76 | WP_084281126.1 | -
OHPBAT: O-Phospho-4-hydroxy-L-threonine:2-oxoglutarate aminotransferase | L-Glutamate + 2-Oxo-3-hydroxy-4-phosphobutanoate <-> 2-Oxoglutarate + O-Phospho-4-hydroxy-L-threonine | cytosol | 2.6.1.52 | - | -
AMPMS2: 4-amino-2-methyl-5-phosphomethylpyrimidine synthetase | 5-amino-1-(5-phospho-D-ribosyl)imidazole + H2O + NAD+ -> 4-Amino-2-methyl-5-phosphomethylpyrimidine + 2 Formate + 3 H+ + NADH | cytosol | - | WP_026478766.1 | -
PMPK: Phosphomethylpyrimidine kinase | 4-Amino-2-methyl-5-phosphomethylpyrimidine + ATP -> 2-Methyl-4-amino-5-hydroxymethylpyrimidine diphosphate + ADP | cytosol | 2.7.4.7 | - | -
2MAHMP: 2-Methyl-4-amino-5-hydroxymethylpyrimidine diphosphatase | 2-Methyl-4-amino-5-hydroxymethylpyrimidine diphosphate + H2O -> 4-Amino-2-methyl-5-phosphomethylpyrimidine + H+ + Phosphate | cytosol | - | WP_084281445.1 | -
ASP1DC: Aspartate 1-decarboxylase | L-Aspartate + H+ -> Beta-Alanine + CO2 | cytosol | 4.1.1.15 | WP_026478055.1 | -
PANTS: Pantothenate synthase | Beta-Alanine + ATP + (R)-Pantoate -> AMP + H+ + (R)-Pantothenate + Diphosphate | cytosol | 6.3.2.1 | WP_026478056.1 | -
PNTK: Pantothenate kinase | ATP + (R)-Pantothenate -> D-4'-Phosphopantothenate + ADP + H+ | cytosol | 2.7.1.33 | WP_026477002.1 or WP_026478510.1 | -
PPNCL2: Phosphopantothenate-cysteine ligase | D-4'-Phosphopantothenate + CTP + L-Cysteine -> N-((R)-4-Phosphopantothenoyl)-L-cysteine + CMP + H+ + Diphosphate | cytosol | 6.3.2.5 | WP_026476432.1 | -
PPCDC: Phosphopantothenoylcysteine decarboxylase | N-((R)-4-Phosphopantothenoyl)-L-cysteine + H+ -> CO2 + Pantetheine 4'-phosphate | cytosol | 4.1.1.36 | WP_026476432.1 | -
PTPATi: Pantetheine-phosphate adenylyltransferase | ATP + H+ + Pantetheine 4'-phosphate -> Dephospho-CoA + Diphosphate | cytosol | 2.7.7.3 | WP_026476454.1 or WP_026478480.1 | -
DPCOAK: Dephospho-CoA kinase | ATP + Dephospho-CoA -> ADP + CoA + H+ | cytosol | 2.7.1.24 | WP_026477935.1 or WP_084280899.1 | -
ASPO5: L-aspartate oxidase | L-Aspartate + Fumarate -> H+ + Iminoaspartate + Succinate | cytosol | 1.5.99 | - | -
QULNS: Quinolinate synthase | Dihydroxyacetone phosphate + Iminoaspartate -> 2 H2O + Phosphate + Quinolinate | cytosol | 2.5.1.72 | WP_026478068.1 | -
NNDPR: Nicotinate-nucleotide diphosphorylase (carboxylating) | 2 H+ + 5-Phospho-alpha-D-ribose 1-diphosphate + Quinolinate -> CO2 + Nicotinate D-ribonucleotide + Diphosphate | cytosol | 2.4.2.19 | WP_026478069.1 | -
CPMPS: Cyclic pyranopterin monophosphate synthase | GTP + H2O -> Cyclic pyranopterin monophosphate + Diphosphate | cytosol | 4.1.99.18 | WP_026478389.1 and WP_051569130.1 | -
DB4PS: 3,4-Dihydroxy-2-butanone-4-phosphate synthase | D-Ribulose 5-phosphate -> 3,4-dihydroxy-2-butanone 4-phosphate + Formate + H+ | cytosol | 4.1.99.12 | WP_034328275.1 | -
RBFSa: Riboflavin synthase | 4-(1-D-Ribitylamino)-5-aminouracil + 3,4-dihydroxy-2-butanone 4-phosphate -> 6,7-Dimethyl-8-(1-D-ribityl)lumazine + 2 H2O + Phosphate | cytosol | 2.5.1.78 | WP_026477521.1 | -
RBFSb: Riboflavin synthase | 2 6,7-Dimethyl-8-(1-D-ribityl)lumazine -> 4-(1-D-Ribitylamino)-5-aminouracil + Riboflavin | cytosol | 2.5.1.9 | - | -
RBFK: Riboflavin kinase | ATP + Riboflavin -> ADP + FMN + H+ | cytosol | 2.7.1.26 | WP_026476052.1 or WP_051569281.1 | -
FMNAT: FMN adenylyltransferase | ATP + FMN + H+ -> FAD + Diphosphate | cytosol | 2.7.7.2 | WP_026476052.1 | -
FMNRx: FMN reductase | FMN + H+ + NADH -> Reduced FMN + NAD+ | cytosol | 1.5.1.42 | WP_026477552.1 | -
DHBSH_1: 2 3 dihydroxybenzoylserine hydrolase | 2,3-dihydroxybenzoylserine + H2O -> 2,3-Dihydroxybenzoate + H+ + L-Serine | cytosol | - | - | -
DHBSr: 2,3-dihydroxybenzoate adenylate synthase | 2,3-Dihydroxybenzoate + ATP -> (2,3-Dihydroxybenzoyl)adenylate + Diphosphate | cytosol | 2.7.7.58 | - | -
ENTCS: Enterochelin synthase | 3 (2,3-Dihydroxybenzoyl)adenylate + 3 L-seryl-AMP -> 6 AMP + Enterochelin + 9 H+ | cytosol | - | - | -
SERASr: (L-seryl)adenylate synthase | ATP + H+ + L-Serine <-> Diphosphate + L-seryl-AMP | cytosol | - | WP_026475901.1 | -
DHNCOAS: 1,4-dihydroxy-2-napthoyl-CoA synthase | H+ + O-Succinylbenzoyl-CoA -> 1,4-dihydroxy-2-napthoyl-CoA + H2O | cytosol | - | - | -
DHNCOAT: 1,4-dihydroxy-2-napthoyl-CoA thioesterase | 1,4-dihydroxy-2-napthoyl-CoA + H2O -> CoA + 1,4-Dihydroxy-2-naphthoate + H+ | cytosol | - | WP_026476727.1 | -
E4PD: Erythrose 4-phosphate dehydrogenase | D-Erythrose 4-phosphate + H2O + NAD+ <-> 4-Phospho-D-erythronate + 2 H+ + NADH | cytosol | 1.2.1.72 | WP_026478334.1 | -
PERD: Erythronate 4-phosphate (4per) dehydrogenase | 4-Phospho-D-erythronate + NAD+ <-> H+ + NADH + 2-Oxo-3-hydroxy-4-phosphobutanoate | cytosol | 1.1.1.290 | - | -
GTHOr: Glutathione oxidoreductase | Oxidized glutathione + H+ + NADPH <-> 2 Reduced glutathione + NADP+ | cytosol | 1.8.1.7 | - | -
GTPCI: GTP cyclohydrolase I | GTP + H2O -> 2-Amino-4-hydroxy-6-(erythro-1,2,3-trihydroxypropyl)dihydropteridine triphosphate + Formate + H+ | cytosol | 3.5.4.16 | WP_026476860.1 or WP_026477867.1 | -
DNTPPA: Dihydroneopterin triphosphate pyrophosphatase | 2-Amino-4-hydroxy-6-(erythro-1,2,3-trihydroxypropyl)dihydropteridine triphosphate + H2O -> Dihydroneopterin monophosphate + H+ + Diphosphate | cytosol | 3.6.1.67 | WP_026478093.1 or WP_034328779.1 or WP_051569121.1 or WP_084281195.1 or WP_084281421.1 | -
DNMPPA: Dihydroneopterin monophosphate dephosphorylase | Dihydroneopterin monophosphate + H2O -> Dihydroneopterin + Phosphate | cytosol | 3.6.1.- | WP_026476401.1 or WP_026478093.1 or WP_034328779.1 or WP_084281195.1 | -
DHNPA2r: Dihydroneopterin aldolase reversible | Dihydroneopterin <-> 6-hydroxymethyl dihydropterin + Glycolaldehyde | cytosol | 4.1.2.25 | WP_026477336.1 | -
HPPK2: 6-hydroxymethyl-dihydropterin pyrophosphokinase | 6-hydroxymethyl dihydropterin + ATP -> 6-hydroxymethyl-dihydropterin pyrophosphate + AMP + H+ | cytosol | 2.7.6.3 | WP_026476863.1 | -
GTPCII2: GTP cyclohydrolase II (25drapp) | GTP + 3 H2O -> 2,5-Diamino-6-(ribosylamino)-4-(3H)-pyrimidinone 5'-phosphate + Formate + 2 H+ + Diphosphate | cytosol | 3.5.4.25 | WP_034328275.1 | -
DHPPDA2: Diaminohydroxyphosphoribosylaminopryrimidine deaminase (25drapp) | 2,5-Diamino-6-(ribosylamino)-4-(3H)-pyrimidinone 5'-phosphate + H+ + H2O -> 5-Amino-6-(5'-phosphoribosylamino)uracil + Ammonium | cytosol | 3.5.4.26 | WP_026477524.1 | -
APRAUR: 5-amino-6-(5-phosphoribosylamino)uracil reductase | 5-Amino-6-(5'-phosphoribosylamino)uracil + H+ + NADPH -> 5-Amino-6-(5'-phosphoribitylamino)uracil + NADP+ | cytosol | 1.1.1.193 | WP_026477524.1 | -
PMDPHT: Pyrimidine phosphatase | 5-Amino-6-(5'-phosphoribitylamino)uracil + H2O -> 4-(1-D-Ribitylamino)-5-aminouracil + Phosphate | cytosol | 3.1.3.- | - | -
GTPDPK: GTP diphosphokinase | ATP + GTP -> AMP + Guanosine 3'-diphosphate 5'-triphosphate + H+ | cytosol | 2.7.6.5 | WP_026475761.1 or WP_026478742.1 | -
GDPTPDP: Guanosine 3'-diphosphate 5'-triphosphate 3'-diphosphatase | Guanosine 3'-diphosphate 5'-triphosphate + H2O -> GTP + Diphosphate | cytosol | 3.1.7.2 | - | -
LIPOCT: Lipoyl(octanoyl) transferase | H+ + Octanoyl-ACP (n-C8:0ACP) -> Acyl carrier protein + Octanoate (protein bound) | cytosol | - | WP_026478865.1 | -
MOHMT: 3-methyl-2-oxobutanoate hydroxymethyltransferase | 3-Methyl-2-oxobutanoate + H2O + 5,10-Methylenetetrahydrofolate -> 2-Dehydropantoate + 5,6,7,8-Tetrahydrofolate | cytosol | 2.1.2.11 | WP_026478057.1 | -
DPR: 2-dehydropantoate 2-reductase | 2-Dehydropantoate + H+ + NADPH -> NADP+ + (R)-Pantoate | cytosol | 1.1.1.169 | - | -
NADDP: NAD diphosphatase | H2O + NAD+ -> AMP + 2 H+ + NMN | cytosol | 3.6.1.9 | WP_026478886.1 | -
NMNAT: Nicotinamide-nucleotide adenylyltransferase | ATP + H+ + NMN -> NAD+ + Diphosphate | cytosol | 2.7.7.18 | WP_026475705.1 | -
NADK: NAD kinase | ATP + NAD+ -> ADP + H+ + NADP+ | cytosol | 2.7.1.23 | WP_026476135.1 | -
NADN: NAD nucleosidase | H2O + NAD+ -> ADPribose + H+ + Nicotinamide | cytosol | 3.5.1.- | - | -
NNAM: Nicotinamidase | H2O + Nicotinamide -> Nicotinate + Ammonium | cytosol | 3.5.1.19 | WP_026476200.1 | -
NADS1: NAD synthase (nh3) | ATP + Deamino-NAD+ + Ammonium -> AMP + H+ + NAD+ + Diphosphate | cytosol | 6.3.1.5 | WP_026477970.1 | -
TYRL: Tyrosine lyase | S-Adenosyl-L-methionine + NADPH + L-Tyrosine -> P-Cresol + 5'-Deoxyadenosine + Dehydroglycine + H+ + L-Methionine + NADP+ | cytosol | 4.1.99.19 | WP_026478769.1 | -